iGC535_Chlorobenzene (cristalzucsd/Nitrosomonaseuropaea): Alternate Carbon Metabolism
Organism: an organism or community that the file does not name
19 reactions and 20 genes.
The model file names no subsystems; reactions are grouped by the subsystem or pathway that their identifiers have in BiGG, VMH, KEGG or MetaCyc, so a group may be only a fragment of its pathway.

1. Lacaldehyde reductase (S-propane-1,2-diol forming) (LCARS), EC 1.1.1.77
   H+ + L-Lactaldehyde + Nicotinamide adenine dinucleotide - reduced <=> (S)-Propane-1,2-diol + Nicotinamide adenine dinucleotide  (cytosol)
   Genes: ALW85_RS03255

2. Tartronate semialdehyde reductase (TRSARr), EC 1.1.1, 1.1.1.60
   2-Hydroxy-3-oxopropanoate + H+ + Nicotinamide adenine dinucleotide - reduced <=> (R)-Glycerate + Nicotinamide adenine dinucleotide  (cytosol)
   Genes: ALW85_RS03535

3. UDPglucose 4-epimerase (UDPG4E), EC 5.1.3.2
   UDPglucose <=> UDPgalactose  (cytosol)
   Genes: ALW85_RS02645 and ALW85_RS03550

4. Aldehyde dehydrogenase (acetaldehyde, NADP) (ALDD2y), EC 1.2.1.-, 1.2.1.4, 1.2.1.5
   Acetaldehyde + H2O + Nicotinamide adenine dinucleotide phosphate => Acetate + 2 H+ + Nicotinamide adenine dinucleotide phosphate - reduced  (cytosol)
   Genes: ALW85_RS10410

5. Glycerol-2-phosphate phosphatase (G2PP), EC 3.1.3.19
   Glycerol 2-phosphate + H2O => Glycerol + Phosphate  (cytosol)
   Genes: ALW85_RS10165

6. Glycerol kinase (GLYK), EC 2.7.1.30
   ATP + Glycerol => ADP + Glycerol 3-phosphate + H+  (cytosol)
   Genes: ALW85_RS01085

7. Glycerol-3-phosphate dehydrogenase (NADP) (G3PD2), EC 1.1.1.94
   Glycerol 3-phosphate + Nicotinamide adenine dinucleotide phosphate <=> Dihydroxyacetone phosphate + H+ + Nicotinamide adenine dinucleotide phosphate - reduced  (cytosol)
   Genes: ALW85_RS08910

8. Alcohol dehydrogenase (glycerol) (ALCD19), EC 1.1.1.21, 1.1.1.72
   D-Glyceraldehyde + H+ + Nicotinamide adenine dinucleotide - reduced <=> Glycerol + Nicotinamide adenine dinucleotide  (cytosol)
   Genes: ALW85_RS04745

9. Lacaldehyde reductase (S-propane-1,2-diol forming) (LCARSyi)
   H+ + L-Lactaldehyde + Nicotinamide adenine dinucleotide phosphate - reduced => (S)-Propane-1,2-diol + Nicotinamide adenine dinucleotide phosphate  (cytosol)
   Genes: ALW85_RS04295

10. 3-oxo-5,6-dehydrosuberyl-CoA thiolase (OXDHCOAT), EC 2.3.1.223
   3-oxo-5,6-dehydrosuberyl-CoA + Coenzyme A => 2,3-dehydroadipyl-CoA + Acetyl-CoA  (cytosol)
   Genes: ALW85_RS11820

11. Propane-1,2-diol:NADP+ 1-oxidoreductase (PPDOy), EC 1.1.1
   H+ + D-Lactaldehyde + Nicotinamide adenine dinucleotide phosphate - reduced => (R)-Propane-1,2-diol + Nicotinamide adenine dinucleotide phosphate  (cytosol)
   Genes: ALW85_RS04295

12. Mannose-6-phosphate isomerase (MAN6PI), EC 5.3.1.8
   D-Mannose 6-phosphate <=> D-Fructose 6-phosphate  (cytosol)
   Genes: ALW85_RS11755

13. Phosphoglycolate phosphatase (PGLYCP), EC 3.1.3.18
   2-Phosphoglycolate + H2O => Glycolate + Phosphate  (cytosol)
   Genes: ALW85_RS11220

14. Glycolate oxidase (GLYCTO3)
   Glycolate + Menaquinone 8 => Glyoxylate + Menaquinol 8  (cytosol)
   Genes: ALW85_RS03525 and ALW85_RS03520 and ALW85_RS03530

15. Glycolate oxidase (GLYCTO4)
   2-Demethylmenaquinone 8 + Glycolate => 2-Demethylmenaquinol 8 + Glyoxylate  (cytosol)
   Genes: ALW85_RS03525 and ALW85_RS03530 and ALW85_RS03520

16. Phosphopentomutase (PPM), EC 5.4.2, 5.4.2.2, 5.4.2.7
   Alpha-D-Ribose 1-phosphate <=> Alpha-D-Ribose 5-phosphate  (cytosol)
   Genes: ALW85_RS09865

17. Propionate kinase (PPAKr), EC 2.7.2.15
   ADP + Propanoyl phosphate <=> ATP + Propionate (n-C3:0)  (cytosol)
   Genes: ALW85_RS11140

18. Acetate-CoA ligase (ADP-forming) (ACCOAL), EC 6.2.1.13
   ATP + Coenzyme A + Propionate (n-C3:0) => ADP + Phosphate + Propanoyl-CoA  (cytosol)
   Genes: ALW85_RS12210

19. Phosphate acetyltransferase (PTA2), EC 2.3.1.222, 2.3.1.8
   Phosphate + Propanoyl-CoA => Coenzyme A + Propanoyl phosphate  (cytosol)
   Genes: ALW85_RS01575